One subsystem of iMiceBrain_APOE_annotated_FINAL (BaloniLab/iMiceBrain), a genome-scale metabolic model of Mus musculus: 117 reactions and 55 genes.

reaction | equation | compartment | EC | gene rule | PMID
Very-long-chain-fatty-acid-CoA ligase | CoA + ATP + 3Alpha,7Alpha,12Alpha-Trihydroxy-5Beta-Cholestanoate => Diphosphate + (25R)-3Alpha,7Alpha,12Alpha-Trihydroxy-5Beta-Cholestan-26-Oyl Coenzyme A + AMP | peroxisome | 6.2.1.7 | Slc27a2 | -
Acyl-Coenzyme A dehydrogenase family, member 9 Bile acid biosynthesis EC:1.3.3.6 | Oxygen + (25R)-3Alpha,7Alpha,12Alpha-Trihydroxy-5Beta-Cholestan-26-Oyl Coenzyme A => 3Alpha,7Alpha,12Alpha-Trihydroxy-5Beta-Cholest-24-Enoyl Coenzyme A + Hydrogen Peroxide | peroxisome | - | Acad9 | -
Hydroxysteroid (17-beta) dehydrogenase 4 | H+ + Oxygen + 3Alpha,7Alpha,12Alpha-Trihydroxy-5Beta-Cholest-24-Enoyl Coenzyme A + NADPH => H2O + NADP+ + 3A,7A,12A-Trihydroxy-5B-24-Oxocholestanoyl Coenzyme A | peroxisome | - | Hsd17b4 | -
Peroxisomal thiolase 2 | 3A,7A,12A-Trihydroxy-5B-24-Oxocholestanoyl Coenzyme A + CoA => Choloyl Coenzyme A + Propanoyl Coenzyme A | peroxisome | 2.3.1.176 | Scp2 | -
Palmitoyl Coenzyme A Hydrolase | H2O + Choloyl Coenzyme A <=> H+ + CoA + Cholate | peroxisome | - | Acot8 or Acot4 or Baat | -
Bile acid Coenzyme A: amino acid N-acyltransferase | Choloyl Coenzyme A + Taurine => CoA + Taurocholic acid | peroxisome | 2.3.1.65 | Baat | -
Propanoyl Coenzyme A:Acetyl Coenzyme A C-Acyltransferase Bile Acid Biosynthesis | 4 H+ + Chenodeoxycholoyl Coenzyme A + Propanoyl Coenzyme A => H2O + CoA + 3Alpha,7Alpha-Dihydroxy-5Beta-Cholestanoyl Coenzyme A | peroxisome | - | (Acaa2 and Hadhb) or (Hadhb and Acaa1b) | -
Alpha-methylacyl-CoA racemase (reductase) | 0.5 Oxygen + 3Alpha,7Alpha-Dihydroxy-5Beta-Cholestanoyl Coenzyme A => H2O + 3Alpha,7Alpha-Dihydroxy-5Beta-Cholest-24-Enoyl Coenzyme A | peroxisome | - | Amacr | -
Peroxisomal Thiolase 2 | 2 H2O + 8 CoA + 3 CO2 + 7 3Alpha,7Alpha-Dihydroxy-5Beta-Cholest-24-Enoyl Coenzyme A => 8 Propanoyl Coenzyme A + 7 Chenodeoxyglycocholoyl Coenzyme A | peroxisome | - | Scp2 | -
Bile acid Coenzyme A: amino acid N-acyltransferase | Glycine + Chenodeoxyglycocholoyl Coenzyme A => CoA + Glycochenodeoxycholate | peroxisome | 2.3.1.65 | Baat | -
3Alpha, 7Alpha, 12Alpha-Trihydroxy-5Beta-Cholest-24-Enoyl Coenzyme A Hydratase | H2O + 3Alpha,7Alpha-Dihydroxy-5Beta-Cholest-24-Enoyl Coenzyme A => 3Alpha,7Alpha,24-Trihydroxy-5Beta-Cholestanoyl Coenzyme A | peroxisome | - | Hsd17b4 | -
Hydroxysteroid (17-Beta) Dehydrogenase 4 | 2 H+ + Oxygen + 2 NADPH + 3Alpha,7Alpha,24-Trihydroxy-5Beta-Cholestanoyl Coenzyme A => 3 H2O + 2 NADP+ + 3Alpha,7Alpha-Dihydroxy-5Beta-Cholest-24-Enoyl Coenzyme A | peroxisome | - | Hsd17b4 | -
Peroxisomal thiolase 2 | Oxygen + CoA + 3Alpha,7Alpha-Dihydroxy-5Beta-Cholestanoyl Coenzyme A => H2O + Chenodeoxycholoyl Coenzyme A + Propanoyl Coenzyme A | peroxisome | - | Scp2 | -
Bile acid Coenzyme A: amino acid N-acyltransferase | Chenodeoxycholoyl Coenzyme A + Taurine <=> CoA + Taurochenodeoxycholate | peroxisome | 2.3.1.65 | Baat | -
Bile acid Coenzyme A: amino acid N-acyltransferase | Chenodeoxycholoyl Coenzyme A + Glycine => CoA + Glycochenodeoxycholate | peroxisome | - | Baat | -
(24R,25R)-3alpha,7alpha,12alpha,24-tetrahydroxy-5beta-cholestanoyl- CoA hydro-lyase Bile acid biosynthesis EC:4.2.1.107 | 3Alpha,7Alpha,12Alpha-Trihydroxy-5Beta-Cholest-24-Enoyl Coenzyme A + H2O => (24R,25R)-3Alpha,7Alpha,12Alpha,24-Tetrahydroxy-5Beta-Cholestan-26-Oyl Coenzyme A | peroxisome | - | Hsd17b4 | -
Hydroxysteroid (17-beta) dehydrogenase 4 Bile acid biosynthesis EC:1.1.1.35 | NAD+ + (24R,25R)-3Alpha,7Alpha,12Alpha,24-Tetrahydroxy-5Beta-Cholestan-26-Oyl Coenzyme A => H+ + NADH + 3A,7A,12A-Trihydroxy-5B-24-Oxocholestanoyl Coenzyme A | peroxisome | - | Hsd17b4 | -
Cholestanetriol 26-Monooxygenase | H+ + NADPH + Oxygen + 5Beta-Cholestane-3Alpha,7Alpha,24-Triol => H2O + NADP+ + 5Beta-Cholestane-3Alpha,7Alpha,24,26-Tetrol | mitochondrion | - | Cyp27a1 | -
Cholestanetriol 26-Monooxygenase | H+ + NADPH + Oxygen + 5Beta-Cholestane-3Alpha,7Alpha,24,26-Tetrol => 2 H2O + NADP+ + 3Alpha,7Alpha,24-Trihydroxy-5Beta-Cholestan-26-Al | mitochondrion | - | Cyp27a1 | -
Cholestanetriol 26-Monooxygenase | NADPH + Oxygen + 3Alpha,7Alpha,24-Trihydroxy-5Beta-Cholestan-26-Al => H2O + NADP+ + 3,7,24THCA | mitochondrion | - | Cyp27a1 | -
Cholestanetriol 26-Monooxygenase | H+ + NADPH + Oxygen + 5Beta-Cholestan-3Alpha,7Alpha,12Alpha,24(S)-Tetrol => H2O + NADP+ + 5Beta-Cholestan-3Alpha,7Alpha,12Alpha,24(S),27-Pentol | mitochondrion | - | Cyp27a1 | -
Cholestanetriol 26-Monooxygenase | NADP+ + 5Beta-Cholestan-3Alpha,7Alpha,12Alpha,24(S),27-Pentol => H+ + NADPH + 3Alpha,7Alpha,12Alpha,24-Tetrahydroxy-5Beta-Cholestan-26-Al | mitochondrion | - | Cyp27a1 | -
Cholestanetriol 26-Monooxygenase | 3 H+ + NADPH + Oxygen + 3Alpha,7Alpha,12Alpha,24-Tetrahydroxy-5Beta-Cholestan-26-Al => H2O + NADP+ + TetraHCA | mitochondrion | - | Cyp27a1 | -
Alpha-Methylacyl Coenzyme A Racemase | 3,7,24Thca Coenzyme A => 3Alpha,7Alpha,24-Trihydroxy-5Beta-Cholestanoyl Coenzyme A | peroxisome | - | Amacr | -
Cholate Coenzyme A Ligase | H+ + ATP + CoA + Hydroxide Ion + 3,7,24THCA => Diphosphate + H2O + AMP + 3,7,24Thca Coenzyme A | cytoplasm | - | Slc27a5 or Slc27a2 | -
Alpha-Methylacyl Coenzyme A Racemase | 25(R)Tetrahca Coenzyme A => (24R,25R)-3Alpha,7Alpha,12Alpha,24-Tetrahydroxy-5Beta-Cholestan-26-Oyl Coenzyme A | peroxisome | - | Amacr | -
Very-long-chain-fatty-acid-CoA ligase | CoA + ATP + 3Alpha,7Alpha-Dihydroxy-5Beta-Cholestanate => Diphosphate + 3Alpha,7Alpha-Dihydroxy-5Beta-Cholestanoyl Coenzyme A + AMP | peroxisome | 6.2.1.7 | Slc27a2 or Slc27a5 | -
Aldo-keto reductase family 1, member D1 (delta 4-3-ketosteroid-5-beta-reductase) | H+ + NADPH + 7Alpha-Hydroxycholest-4-En-3-One => NADP+ + 7Alpha-Hydroxy-5Beta-Cholestan-3-One | cytoplasm | 1.3.99.6 | Akr1d1 | -
3alpha,7alpha-Dihydroxy-5beta-cholestane:NADP+ oxidoreductase (B-specific); 3alpha,7alpha-Dihydroxy-5beta-cholestane:NADP+ oxidoreductase Bile acid biosynthesis EC:1.1.1.50 | NADP+ + 5Beta-Cholestane-3Alpha,7Alpha-Diol <=> H+ + NADPH + 7Alpha-Hydroxy-5Beta-Cholestan-3-One | cytoplasm | - | Akr1c6 | -
Aldo-keto reductase family 1, member C4 (chlordecone reductase; 3-alpha hydroxysteroid dehydrogenase, type I; dihydrodiol dehydrogenase 4) | H+ + NADH + 7Alpha-Hydroxy-5Beta-Cholestan-3-One => NAD+ + 5Beta-Cholestane-3Alpha,7Alpha-Diol | cytoplasm | 1.1.1.50 | Akr1c6 | -
Cholestanetriol 26-Monooxygenase | H+ + Oxygen + NADPH + 5Beta-Cholestane-3Alpha,7Alpha-Diol => H2O + NADP+ + 5Beta-Cholestane-3Alpha,7Alpha,26-Triol | cytoplasm | - | Cyp27a1 | -
Alcohol dehydrogenase Bile acid biosynthesis EC:1.1.1.1 | NAD+ + 5Beta-Cholestane-3Alpha,7Alpha,26-Triol <=> H+ + NADH + 3Alpha,7Alpha-Dihydroxy-5Beta-Cholestan-26-Al | cytoplasm | - | Adh1 or Adh6b or Adh7 or Adh5 or Adh4 | -
3Alpha, 7Alpha-Dihydroxy-5Beta-Cholestan-26-Al:NAD+ Oxidoreductase Bile Acid Biosynthesis | H2O + NAD+ + 3Alpha,7Alpha-Dihydroxy-5Beta-Cholestan-26-Al <=> 2 H+ + NADH + 3Alpha,7Alpha-Dihydroxy-5Beta-Cholestanate | cytoplasm | - | Aldh3a2 or Aldh2 or Aldh1b1 or Aldh9a1 or Aldh7a1 | -
RE1807 | H2O + NADP+ + 3Alpha,7Alpha-Dihydroxy-5Beta-Cholestan-26-Al <=> 2 H+ + NADPH + 3Alpha,7Alpha-Dihydroxy-5Beta-Cholestanate | cytoplasm | - | - | -
Activation of Bile Acid, 3A, 7A-Dihydroxycoprostanic Acid | ATP + CoA + 3Alpha,7Alpha-Dihydroxy-5Beta-Cholestanate => Diphosphate + AMP + 3Alpha,7Alpha-Dihydroxy-5Beta-Cholestanoyl Coenzyme A | cytoplasm | - | - | -
Propionyl Coenzyme A C2-Trimethyltridecanoyltransferase | CoA + Oxygen + 3Alpha,7Alpha-Dihydroxy-5Beta-Cholestanoyl Coenzyme A => H2O + Propanoyl Coenzyme A + Chenodeoxycholoyl Coenzyme A | cytoplasm | - | - | -
Glycine N-choloyltransferase EC:2.3.1.65 | Glycine + Chenodeoxycholoyl Coenzyme A <=> CoA + Glycochenodeoxycholate | cytoplasm | - | Baat | -
Bile Acid-CoA:Amino Acid N-Acyltransferase | Taurine + Chenodeoxycholoyl Coenzyme A <=> CoA + Taurochenodeoxycholate | cytoplasm | 2.3.1.65 | Baat | -
Palmitoyl Coenzyme A Hydrolase | H2O + Chenodeoxycholoyl Coenzyme A => H+ + CoA + Chenodeoxycholate | cytoplasm | 3.1.2.27 | Acot6 or Acot3 or Baat | -
Chenodeoxycholate:CoA ligase (AMP-forming) Bile acid biosynthesis EC:6.2.1.7 | ATP + CoA + Chenodeoxycholate => Diphosphate + AMP + Chenodeoxycholoyl Coenzyme A | cytoplasm | 6.2.1.3, 6.2.1.7 | Slc27a5 | -
Palmitoyl Coenzyme A Hydrolase | H2O + Propanoyl Coenzyme A <=> H+ + CoA + Propionate | cytoplasm | - | Acot6 or Acot3 or Baat | -
RE1804 | NAD+ + 5Beta-Cholestane-3Alpha,7Alpha,27-Triol <=> H+ + NADH + 3Alpha,7Alpha-Dihydroxy-5Beta-Cholestan-26-Al | cytoplasm | - | - | -
RE1826 | H+ + Oxygen + NADPH + 5Beta-Cholestane-3Alpha,7Alpha-Diol => H2O + NADP+ + 5Beta-Cholestane-3Alpha,7Alpha,27-Triol | cytoplasm | - | - | -
Propanoyl Coenzyme A C-Acyltransferase | CoA + 3A,7A,12A-Trihydroxy-5B-24-Oxocholestanoyl Coenzyme A => Choloyl Coenzyme A + Propanoyl Coenzyme A | mitochondrion | - | Acaa1b or Scp2 or Myo5b | -
Palmitoyl Coenzyme A Hydrolase | H2O + Choloyl Coenzyme A <=> H+ + CoA + Cholate | mitochondrion | - | Acot2 or Acot7 | -
Palmitoyl Coenzyme A Hydrolase | H2O + Propanoyl Coenzyme A => H+ + CoA + Propionate | mitochondrion | - | Acot2 or Acot7 | -
Palmitoyl Coenzyme A Hydrolase | H2O + Choloyl Coenzyme A => H+ + CoA + Cholate | cytoplasm | - | Acot6 or Acot3 or Baat or Acot8 | -
Alpha-Methylacyl Coenzyme A Racemase | (25R)-3Alpha,7Alpha,12Alpha-Trihydroxy-5Beta-Cholestan-26-Oyl Coenzyme A => (25S)-3Alpha,7Alpha,12Alpha-Trihydroxy-5Beta-Cholestan-26-Oyl Coenzyme A | mitochondrion | - | Amacr | -
Acyl Coenzyme A Oxidase | Oxygen + (25S)-3Alpha,7Alpha,12Alpha-Trihydroxy-5Beta-Cholestan-26-Oyl Coenzyme A => Hydrogen Peroxide + 3Alpha,7Alpha,12Alpha-Trihydroxy-5Beta-Cholest-24-Enoyl Coenzyme A | mitochondrion | - | Acox3 or Acox1 | -
Cholesterol 24-Hydroxylase | H+ + Cholesterol + Oxygen + NADPH => H2O + NADP+ + (24S)-24-Hydroxycholesterol | cytoplasm | - | Cyp46a1 | -
24-Hydroxycholesterol 7Alpha-Hydroxylase | H+ + Oxygen + NADPH + (24S)-24-Hydroxycholesterol => H2O + NADP+ + (24S)-7Alpha,24-Dihydroxycholesterol | cytoplasm | - | Cyp39a1 | -
Cholest-5-Ene-3Beta, 7Alpha-Diol 3Beta-Dehydrogenase | NAD+ + (24S)-7Alpha,24-Dihydroxycholesterol => H+ + NADH + 7Alpha,24-Dihydroxycholest-4-En-3-One | cytoplasm | - | Hsd3b7 | -
Delta4-3-Oxosteroid 5Beta-Reductase | H+ + NADPH + 7Alpha,24-Dihydroxycholest-4-En-3-One => NADP+ + 7Alpha,24Alpha-Dihydroxy-5Beta-Cholestan-3-One | cytoplasm | - | Akr1d1 | -
3Alpha-Hydroxysteroid 3-Dehydrogenase (Si-Specific) | H+ + NADPH + 7Alpha,24Alpha-Dihydroxy-5Beta-Cholestan-3-One => NADP+ + 5Beta-Cholestane-3Alpha,7Alpha,24-Triol | cytoplasm | - | Akr1c6 | -
7Alpha-Hydroxycholest-4-En-3-One 12Alpha-Hydroxylase | H+ + Oxygen + NADPH + 7Alpha,24-Dihydroxycholest-4-En-3-One => H2O + NADP+ + 4-Cholesten-7',12',24-Triol-3-One | cytoplasm | - | Cyp8b1 | -
Delta4-3-Oxosteroid 5Beta-Reductase | H+ + NADPH + 4-Cholesten-7',12',24-Triol-3-One => NADP+ + 7Alpha,24-Dihydroxy-5Beta-Cholestan-3-One | cytoplasm | - | Akr1d1 | -
3Alpha-Hydroxysteroid 3-Dehydrogenase (Si-Specific) | H+ + NADPH + 7Alpha,24-Dihydroxy-5Beta-Cholestan-3-One => NADP+ + 5Beta-Cholestan-3Alpha,7Alpha,12Alpha,24(S)-Tetrol | cytoplasm | - | Akr1c6 | -
Cholate Coenzyme A Ligase | ATP + CoA + TetraHCA => Diphosphate + H2O + AMP + 25(R)Tetrahca Coenzyme A | cytoplasm | - | Slc27a5 or Slc27a2 | -
Very-long-chain-fatty-acid-CoA ligase | ATP + CoA + 3Alpha,7Alpha-Dihydroxy-5Beta-Cholestanate => AMP + Diphosphate + 3Alpha,7Alpha-Dihydroxy-5Beta-Cholestanoyl Coenzyme A | endoplasmic Reticulum | 6.2.1.7 | Slc27a2 or Slc27a5 | -
5-beta-cytochrome P450, family 27, subfamily A, polypeptide 1 | H+ + NADPH + Oxygen + 5Beta-Cholestane-3Alpha,7Alpha-Diol => H2O + NADP+ + 5Beta-Cholestane-3Alpha,7Alpha,26-Triol | mitochondrion | 1.14.13.15 | Cyp27a1 | -
Cholestanetriol 26-Monooxygenase | NADP+ + 5Beta-Cholestane-3Alpha,7Alpha,26-Triol => H+ + NADPH + 3Alpha,7Alpha-Dihydroxy-5Beta-Cholestan-26-Al | mitochondrion | - | Cyp27a1 | -
RE1807 | H2O + NADP+ + 3Alpha,7Alpha-Dihydroxy-5Beta-Cholestan-26-Al <=> 2 H+ + NADPH + 3Alpha,7Alpha-Dihydroxy-5Beta-Cholestanate | mitochondrion | - | Cyp27a1 | -
RE1804M | NAD+ + 5Beta-Cholestane-3Alpha,7Alpha,26-Triol <=> H+ + NADH + 3Alpha,7Alpha-Dihydroxy-5Beta-Cholestan-26-Al | mitochondrion | - | Cyp27a1 | -
Cytochrome P450 27 | NADPH + Oxygen + 3Alpha,7Alpha-Dihydroxy-5Beta-Cholestan-26-Al => H2O + NADP+ + 3Alpha,7Alpha-Dihydroxy-5Beta-Cholestanate | mitochondrion | 1.14.13.15 | Cyp27a1 | -
5-beta-cytochrome P450, family 27, subfamily A, polypeptide 1 | H+ + NADPH + Oxygen + 5Beta-Cholestane-3Alpha,7Alpha,26-Triol => 2 H2O + NADP+ + 3Alpha,7Alpha-Dihydroxy-5Beta-Cholestan-26-Al | mitochondrion | - | Cyp27a1 | -
Transport of Bile Acid, Tauroursodeoxycholate, Active Transport | H2O [cytoplasm] + ATP [cytoplasm] + Tauroursodeoxycholate [cytoplasm] => H+ [cytoplasm] + ADP [cytoplasm] + Orthophosphate [cytoplasm] + Tauroursodeoxycholate [extracellular] | several | - | Abcb11 or Abcc3 | -
Cytochrome P450, family 7, subfamily A, polypeptide 1 | H+ + Cholesterol + NADPH + Oxygen => H2O + NADP+ + 20-Hydroxycholesterol | endoplasmic Reticulum | 1.14.13.17 | Cyp7a1 | -
Hydroxy-delta-5-steroid dehydrogenase, 3 beta- and steroid delta-isomerase 7 | NAD+ + 20-Hydroxycholesterol <=> H+ + NADH + 7Alpha-Hydroxycholest-4-En-3-One | endoplasmic Reticulum | 1.1.1.181 | Hsd3b6 or Hsd3b1 or Hsd3b5 or Hsd3b3 or Hsd3b2 or Hsd3b4 or Hsd3b8 | -
Sterol 12-alpha-hydroxylase (nadh) | H+ + Oxygen + NADH + 7Alpha-Hydroxycholest-4-En-3-One => H2O + NAD+ + 7Alpha,12Alpha-Dihydroxycholest-4-En-3-One | endoplasmic Reticulum | - | Cyp8b1 | -
Active transport | H2O [endoplasmic Reticulum] + ATP [endoplasmic Reticulum] + 7Alpha,12Alpha-Dihydroxycholest-4-En-3-One [endoplasmic Reticulum] => H+ [endoplasmic Reticulum] + Orthophosphate [endoplasmic Reticulum] + 7Alpha,12Alpha-Dihydroxycholest-4-En-3-One [cytoplasm] + ADP [endoplasmic Reticulum] | several | - | - | -
Aldo-keto reductase family 1, member D1 (delta 4-3-ketosteroid-5-beta-reductase) | H+ + NADPH + 7Alpha,12Alpha-Dihydroxycholest-4-En-3-One => NADP+ + 7Alpha,12Alpha-Dihydroxy-5Beta-Cholestan-3-One | cytoplasm | 1.3.99.6 | Akr1d1 | -
3alpha,7alpha,12alpha-Trihydroxy-5beta-cholestane:NADP+ oxidoreductase (B-specific); 3alpha,7alpha,12alpha-Trihydroxy-5beta-cholestane:NADP+ oxidoreductase Bile acid biosynthesis EC:1.1.1.50 | NADP+ + 5Beta-Cholestane-3Alpha,7Alpha,12Alpha-Triol <=> H+ + NADPH + 7Alpha,12Alpha-Dihydroxy-5Beta-Cholestan-3-One | cytoplasm | - | Akr1c6 | -
Aldo-keto reductase family 1, member C4 (chlordecone reductase; 3-alpha hydroxysteroid dehydrogenase, type I; dihydrodiol dehydrogenase 4) | H+ + NADH + 7Alpha,12Alpha-Dihydroxy-5Beta-Cholestan-3-One => NAD+ + 5Beta-Cholestane-3Alpha,7Alpha,12Alpha-Triol | cytoplasm | 1.1.1.50 | Akr1c6 | -
5Beta-Cholestane-3Alpha, 7Alpha, 12Alpha-Triol, NADPH:Oxygen Oxidoreductase (26-Hydroxylating) Bile Acid Biosynthesis | H+ + Oxygen + NADPH + 5Beta-Cholestane-3Alpha,7Alpha,12Alpha-Triol => H2O + 5Beta-Cholestane-3Alpha,7Alpha,12Alpha,26-Tetrol + NADP+ | cytoplasm | - | Cyp27a1 | -
RE2625 | NAD+ + 5Beta-Cholestane-3Alpha,7Alpha,12Alpha,26-Tetrol <=> H+ + NADH + 3Alpha,7Alpha,12Alpha-Trihydroxy-5Beta-Cholestan-27-Al | cytoplasm | - | - | -
Aldehyde Dehydrogenase (NAD+) | 2 H+ + NADH + 3Alpha,7Alpha,12Alpha-Trihydroxy-5Beta-Cholestanoate <=> H2O + NAD+ + 3Alpha,7Alpha,12Alpha-Trihydroxy-5Beta-Cholestan-27-Al | cytoplasm | - | Aldh9a1 or Aldh3a1 | -
RE2626 | H2O + 3Alpha,7Alpha,12Alpha-Trihydroxy-5Beta-Cholestan-27-Al + NADP+ <=> 2 H+ + NADPH + 3Alpha,7Alpha,12Alpha-Trihydroxy-5Beta-Cholestanoate | cytoplasm | - | - | -
Cholate Coenzyme A Ligase | ATP + CoA + 3Alpha,7Alpha,12Alpha-Trihydroxy-5Beta-Cholestanoate => Diphosphate + AMP + (25R)-3Alpha,7Alpha,12Alpha-Trihydroxy-5Beta-Cholestan-26-Oyl Coenzyme A | cytoplasm | - | Slc27a5 or Slc27a2 | -
RE3252 | 5Beta-Cholestane-3Alpha,7Alpha,12Alpha,27,27-Pentaol <=> H2O + 3Alpha,7Alpha,12Alpha-Trihydroxy-5Beta-Cholestan-27-Al | cytoplasm | - | - | -
RE3251 | H+ + 5Beta-Cholestane-3Alpha,7Alpha,12Alpha,26-Tetrol + Oxygen + NADPH => H2O + NADP+ + 5Beta-Cholestane-3Alpha,7Alpha,12Alpha,27,27-Pentaol | cytoplasm | - | - | -
RE2814 | NAD+ + 27-Hydroxycholesterol <=> H+ + NADH + 7Alpha-Hydroxycholest-4-En-3-One | endoplasmic Reticulum | - | - | -
Cholest-5-ene-3beta,7alpha-diol:NAD+ 3-oxidoreductase Bile acid biosynthesis EC:1.1.1.181 | NADP+ + 25-Hydroxycholesterol <=> H+ + NADPH + 7Alpha-Hydroxycholest-4-En-3-One | endoplasmic Reticulum | - | Hsd3b7 | -
Sterol 12-alpha-hydroxylase | H+ + NADPH + Oxygen + 7Alpha-Hydroxycholest-4-En-3-One => H2O + NADP+ + 7Alpha,12Alpha-Dihydroxycholest-4-En-3-One | endoplasmic Reticulum | 1.14.13.95 | Cyp8b1 | -
Hydroxy-delta-5-steroid dehydrogenase, 3 beta- and steroid delta-isomerase 7 | NADP+ + 20-Hydroxycholesterol => H+ + NADPH + 7Alpha-Hydroxycholest-4-En-3-One | endoplasmic Reticulum | 1.1.1.181 | Hsd3b7 | -
Very-long-chain-fatty-acid-CoA ligase | ATP + CoA + 3Alpha,7Alpha,12Alpha-Trihydroxy-5Beta-Cholestanoate => AMP + Diphosphate + (25R)-3Alpha,7Alpha,12Alpha-Trihydroxy-5Beta-Cholestan-26-Oyl Coenzyme A | endoplasmic Reticulum | 6.2.1.7 | Slc27a2 | -
Cholate:CoA ligase (AMP-forming) Bile acid biosynthesis EC:6.2.1.7 | ATP + CoA + Cholate => AMP + Diphosphate + Choloyl Coenzyme A | endoplasmic Reticulum | - | Slc27a5 | -
Cytochrome P450, family 46, subfamily A, polypeptide 1 | H+ + Cholesterol + NADPH + Oxygen => H2O + NADP+ + (24S)-24-Hydroxycholesterol | endoplasmic Reticulum | 1.14.13.98 | Cyp46a1 | -
Oxysterol 7-alpha-hydroxylase | H+ + NADPH + Oxygen + (24S)-24-Hydroxycholesterol => H2O + NADP+ + (24S)-7Alpha,24-Dihydroxycholesterol | endoplasmic Reticulum | 1.14.13.99 | Cyp39a1 | -
Choloyl-CoA:glycine N-choloyltransferase Bile acid biosynthesis / Taurine and hypotaurine metabolism EC:2.3.1.65 | Choloyl Coenzyme A + Taurine <=> CoA + Taurocholic acid | cytoplasm | 2.3.1.65 | Baat | -
Cholesterol 25-Hydroxylase | H+ + Cholesterol + NADPH + Oxygen => H2O + NADP+ + 20-Hydroxycholesterol | endoplasmic Reticulum | - | Ch25h | -
3Beta-Hydroxy-Delta5-Steroid Dehydrogenase | NAD+ + 20-Hydroxycholesterol => H+ + NADH + 7Alpha-Hydroxycholest-4-En-3-One | endoplasmic Reticulum | - | Hsd3b6 or Hsd3b1 or Hsd3b5 or Hsd3b3 or Hsd3b2 or Hsd3b4 or Hsd3b8 | -
Cytochrome P450 27 | H+ + NADPH + Cholesterol + Oxygen => H2O + NADP+ + 27-Hydroxycholesterol | mitochondrion | 1.14.13.15 | Cyp27a1 | -
RE2814 | NAD+ + 27-Hydroxycholesterol <=> H+ + NADH + 7Alpha-Hydroxycholest-4-En-3-One | mitochondrion | - | - | -
Steroid Delta-Isomerase | NAD+ + 20-Hydroxycholesterol <=> H+ + NADH + 7Alpha-Hydroxycholest-4-En-3-One | mitochondrion | - | Hsd3b6 or Hsd3b1 or Hsd3b5 or Hsd3b3 or Hsd3b2 or Hsd3b4 or Hsd3b8 | -
3Alpha-Hydroxysteroid 3-Dehydrogenase (Si-Specific) | 2 NADP+ + 5Beta-Cholestane-3Alpha,7Alpha-Diol <=> 2 H+ + 2 NADPH + 7Alpha-Hydroxycholest-4-En-3-One | mitochondrion | - | - | -
GMP synthase | ATP + Ammonium + Xanthylic Acid => 2 H+ + Diphosphate + AMP + Guanosine-5'-Monophosphate | cytoplasm | 6.3.5.2 | Gmps | -
Cholesterol 25-Hydroxylase | H+ + Cholesterol + Oxygen + NADPH => H2O + NADP+ + 27-Hydroxycholesterol | cytoplasm | - | Ch25h | -
RE1803 | H+ + Oxygen + NADPH + 27-Hydroxycholesterol => H2O + NADP+ + 7Alpha,27-Dihydroxycholesterol | cytoplasm | 1.14.13.17 | - | -
Cholest-5-Ene-3Beta, 7Alpha-Diol 3Beta-Dehydrogenase | NAD+ + 7Alpha,27-Dihydroxycholesterol => H+ + NADH + 7Alpha,26-Dihydroxycholest-4-En-3-One | cytoplasm | - | Hsd3b7 | -
Delta4-3-Oxosteroid 5Beta-Reductase | H+ + NADPH + 7Alpha,26-Dihydroxycholest-4-En-3-One => NADP+ + 7Alpha,26-Dihydroxy-5Beta-Cholestan-3-One | cytoplasm | - | Akr1d1 | -
3Alpha-Hydroxysteroid 3-Dehydrogenase (Si-Specific) | H+ + NADPH + 7Alpha,26-Dihydroxy-5Beta-Cholestan-3-One => NADP+ + 5Beta-Cholestane-3Alpha,7Alpha,26-Triol | cytoplasm | - | Akr1c6 | -
7Alpha-Hydroxycholest-4-En-3-One 12Alpha-Hydroxylase | H+ + Oxygen + NADPH + 7Alpha,26-Dihydroxycholest-4-En-3-One => H2O + NADP+ + 7Alpha,12Alpha,26-Trihydroxycholest-4-En-3-One | cytoplasm | - | Cyp8b1 | -
Delta4-3-Oxosteroid 5Beta-Reductase | H+ + NADPH + 7Alpha,12Alpha,26-Trihydroxycholest-4-En-3-One => NADP+ + 5Beta-Cholestan-7Alpha,12Alpha,27-Triol-3-One | cytoplasm | - | Akr1d1 | -
3Alpha-Hydroxysteroid 3-Dehydrogenase (Si-Specific) | H+ + NADPH + 5Beta-Cholestan-7Alpha,12Alpha,27-Triol-3-One => 5Beta-Cholestane-3Alpha,7Alpha,12Alpha,26-Tetrol + NADP+ | cytoplasm | - | Akr1c6 | -
5-beta-cholestane-3-alpha,7-alpha,12-alpha-triol 27-hydroxylase | H+ + NADPH + Oxygen + 5Beta-Cholestane-3Alpha,7Alpha,12Alpha-Triol => H2O + NADP+ + 5Beta-Cholestane-3Alpha,7Alpha,12Alpha,26-Tetrol | mitochondrion | 1.14.13.15 | Cyp27a1 | -
5-beta-cholestane-3-alpha,7-alpha,12-alpha-triol 27-hydroxylase | NADP+ + 5Beta-Cholestane-3Alpha,7Alpha,12Alpha,26-Tetrol => H+ + NADPH + 3Alpha,7Alpha,12Alpha-Trihydroxy-5Beta-Cholestan-26-Al | mitochondrion | - | Cyp27a1 | -
5-beta-cholestane-3-alpha,7-alpha,12-alpha-triol 27-hydroxylase | NADPH + Oxygen + 3Alpha,7Alpha,12Alpha-Trihydroxy-5Beta-Cholestan-26-Al => H2O + NADP+ + 3Alpha,7Alpha,12Alpha-Trihydroxy-5Beta-Cholestanoate | mitochondrion | 1.14.13.15 | Cyp27a1 | -
RE2626M | H2O + NADP+ + 3Alpha,7Alpha,12Alpha-Trihydroxy-5Beta-Cholestan-27-Al <=> 2 H+ + NADPH + 3Alpha,7Alpha,12Alpha-Trihydroxy-5Beta-Cholestanoate | mitochondrion | - | Cyp27a1 | -
Aldehyde Dehydrogenase (NAD+) | 2 H+ + NADH + 3Alpha,7Alpha,12Alpha-Trihydroxy-5Beta-Cholestanoate => NAD+ + H2O + 3Alpha,7Alpha,12Alpha-Trihydroxy-5Beta-Cholestan-27-Al | mitochondrion | - | Aldh2 or Aldh1b1 or Aldh7a1 | -
Cholestanetriol 26-Monooxygenase | H2O + 3Alpha,7Alpha,12Alpha-Trihydroxy-5Beta-Cholestan-27-Al <=> 5Beta-Cholestane-3Alpha,7Alpha,12Alpha,27,27-Pentaol | mitochondrion | - | Cyp27a1 | -
RE2625M | NAD+ + 5Beta-Cholestane-3Alpha,7Alpha,12Alpha,26-Tetrol <=> H+ + NADH + 3Alpha,7Alpha,12Alpha-Trihydroxy-5Beta-Cholestan-27-Al | mitochondrion | - | Cyp27a1 | -
RE3251 | H+ + NADPH + Oxygen + 5Beta-Cholestane-3Alpha,7Alpha,12Alpha,26-Tetrol => H2O + NADP+ + 5Beta-Cholestane-3Alpha,7Alpha,12Alpha,27,27-Pentaol | mitochondrion | - | Cyp27a1 | -
Cholesterol 25-Hydroxylase | H+ + Cholesterol + NADPH + Oxygen => H2O + NADP+ + 27-Hydroxycholesterol | endoplasmic Reticulum | - | Ch25h | -
Cholesterol 25-hydroxylase | H+ + Cholesterol + NADPH + Oxygen => H2O + NADP+ + 25-Hydroxycholesterol | endoplasmic Reticulum | - | Ch25h | -
Transport of Bile Acid, Glycoursodeoxycholate, Active Transport | H2O [cytoplasm] + ATP [cytoplasm] + Glycoursodeoxycholate [cytoplasm] => H+ [cytoplasm] + ADP [cytoplasm] + Orthophosphate [cytoplasm] + Glycoursodeoxycholate [extracellular] | several | - | Abcb11 or Abcc3 | -
Formation of Sulfoglycolithocholate | 3'-Phosphoadenylyl Sulfate + Glycolithocholate => H+ + Adenosine 3,5-Bismonophosphate + Sulfoglycolithocholate | cytoplasm | - | Sult2a1 or Sult2a6 or Sult2a5 or Sult2a3 or Sult2a4 | -
Steryl-Sulfatase | H2O + Sulfoglycolithocholate => H+ + Sulfate + Glycolithocholate | cytoplasm | - | Sts | -

Subsystem: Bile acid synthesis